filtered-Reactions.tbl (DriesClose/Validation-PaRMMoSaHN): curacin A biosynthesis
Organism: an organism or community that the file does not name
3 reactions and 1 gene.

1. malonyl-CoA carboxy-lyase (acetyl-CoA-forming), EC 4.1.1.9
   H+ + Malonyl-CoA → CO2 + Acetyl-CoA  (cytosol)
   Genes: MAHDIM_04625

2. Methylmalonyl-CoA carboxy-lyase, EC 4.1.1.9
   Methylmalonyl-CoA → CO2 + Propionyl-CoA  (cytosol)
   Genes: MAHDIM_04625

3. methylmalonyl-CoA carboxy-lyase, EC 4.1.1.9
   H+ + L-methylmalonyl-CoA → CO2 + Propionyl-CoA  (cytosol)
   Genes: MAHDIM_04625